Pathway: Biosynthesis of secondary metabolites - Mediterraneibacter flintii 13CB18C
KEGG pathway mfln01110
Organism: Mediterraneibacter flintii 13CB18C
Genes are placed on KEGG's reference pathway by orthology. The organism may not use every step.
Only part of this genome's gene assignments is listed here.
Class: Pathway map

Reactions
- 3-(Imidazol-4-yl)-2-oxopropyl phosphate <=> L-Histidinol phosphate. L-Histidinol phosphate + 2-Oxoglutarate <=> 3-(Imidazol-4-yl)-2-oxopropyl phosphate + L-Glutamate (R03243, EC 2.6.1.9). Catalysed by histidinol-phosphate aminotransferase: hisC (Meflin_14870).
- L-Glutamate <=> L-Glutamyl-tRNA(Glu). tRNA(Glu) + L-Glutamate + ATP <=> L-Glutamyl-tRNA(Glu) + Diphosphate + AMP (R05578, EC 6.1.1.17). Catalysed by glutamyl-tRNA synthetase: gltX (Meflin_21080).
- L-Methionine <=> S-Adenosyl-L-methionine. Orthophosphate + Diphosphate + S-Adenosyl-L-methionine <=> ATP + L-Methionine + H2O (R00177, EC 2.5.1.6). Catalysed by S-adenosylmethionine synthetase: metK (Meflin_07360).
- (2S,4S)-4-Hydroxy-2,3,4,5-tetrahydrodipicolinate <=> 2,3,4,5-Tetrahydrodipicolinate. 2,3,4,5-Tetrahydrodipicolinate + NAD+ + H2O <=> (2S,4S)-4-Hydroxy-2,3,4,5-tetrahydrodipicolinate + NADH + H+ (R04198, EC 1.17.1.8). Catalysed by 4-hydroxy-tetrahydrodipicolinate reductase: dapB (Meflin_13560).
- (2S,4S)-4-Hydroxy-2,3,4,5-tetrahydrodipicolinate <=> 2,3,4,5-Tetrahydrodipicolinate. 2,3,4,5-Tetrahydrodipicolinate + NADP+ + H2O <=> (2S,4S)-4-Hydroxy-2,3,4,5-tetrahydrodipicolinate + NADPH + H+ (R04199, EC 1.17.1.8). Catalysed by 4-hydroxy-tetrahydrodipicolinate reductase: dapB.
- LL-2,6-Diaminoheptanedioate <=> meso-2,6-Diaminoheptanedioate (R02735, EC 5.1.1.7). Catalysed by diaminopimelate epimerase: dapF_1 (Meflin_28290), dapF_2 (Meflin_29520).
- 2-Dehydro-3-deoxy-D-arabino-heptonate 7-phosphate <=> 3-Dehydroquinate. 2-Dehydro-3-deoxy-D-arabino-heptonate 7-phosphate <=> 3-Dehydroquinate + Orthophosphate (R03083, EC 4.2.3.4). Catalysed by 3-dehydroquinate synthase: aroB (Meflin_11810).
- Phenylpyruvate <=> L-Phenylalanine. L-Phenylalanine + 2-Oxoglutarate <=> Phenylpyruvate + L-Glutamate (R00694, EC 2.6.1.9). Catalysed by histidinol-phosphate aminotransferase: hisC.
- Pyruvate <=> Phosphoenolpyruvate. ATP + Pyruvate <=> ADP + Phosphoenolpyruvate (R00200, EC 2.7.1.40). Catalysed by pyruvate kinase: pyk (Meflin_20770).
- L-Tyrosine <=> 3-(4-Hydroxyphenyl)pyruvate. L-Tyrosine + 2-Oxoglutarate <=> 3-(4-Hydroxyphenyl)pyruvate + L-Glutamate (R00734, EC 2.6.1.9). Catalysed by histidinol-phosphate aminotransferase: hisC.
- L-Serine <=> Pyruvate. L-Serine <=> Pyruvate + Ammonia (R00220, EC 4.3.1.19). Catalysed by threonine dehydratase: ilvA (Meflin_20550).
- N-Acetyl-L-glutamate 5-semialdehyde <=> N-Acetyl-L-glutamate 5-phosphate. N-Acetyl-L-glutamate 5-semialdehyde + Orthophosphate + NADP+ <=> N-Acetyl-L-glutamate 5-phosphate + NADPH + H+ (R03443, EC 1.2.1.38). Catalysed by N-acetyl-gamma-glutamyl-phosphate reductase: argC (Meflin_23430).
- D-Glyceraldehyde 3-phosphate <=> Glycerone phosphate (R01015, EC 5.3.1.1). Catalysed by triosephosphate isomerase (TIM): tpiA (Meflin_20910).
- D-Glyceraldehyde 3-phosphate + Sedoheptulose 7-phosphate <=> D-Erythrose 4-phosphate + D-Fructose 6-phosphate. Sedoheptulose 7-phosphate + D-Glyceraldehyde 3-phosphate <=> D-Erythrose 4-phosphate + D-Fructose 6-phosphate (R08575, EC 2.2.1.2). Catalysed by transaldolase: fsa (Meflin_01580).
- Starch <=> D-Glucose 1-phosphate. Starch + Orthophosphate <=> Amylose + D-Glucose 1-phosphate (R02111, EC 2.4.1.1). Catalysed by 4-alpha-glucanotransferase: malQ (Meflin_32530).
- L-Threonine <=> 2-Oxobutanoate. L-Threonine <=> 2-Oxobutanoate + Ammonia (R00996, EC 4.3.1.19). Catalysed by threonine dehydratase: ilvA.
- Xanthosine 5'-phosphate <=> Xanthine. Xanthosine 5'-phosphate + Diphosphate <=> Xanthine + 5-Phospho-alpha-D-ribose 1-diphosphate (R02142, EC 2.4.2.8). Catalysed by hypoxanthine phosphoribosyltransferase: hpt (Meflin_35950).
- Ethanol <=> Acetaldehyde. Ethanol + NAD+ <=> Acetaldehyde + NADH + H+ (R00754, EC 1.1.1.1). Catalysed by acetaldehyde dehydrogenase / alcohol dehydrogenase: adhE (Meflin_10230).
- 2-(Formamido)-N1-(5'-phosphoribosyl)acetamidine <=> Aminoimidazole ribotide. ATP + 2-(Formamido)-N1-(5'-phosphoribosyl)acetamidine <=> ADP + Orthophosphate + Aminoimidazole ribotide (R04208, EC 6.3.3.1). Catalysed by phosphoribosylformylglycinamidine cyclo-ligase: purM (Meflin_11490).

Other genes on the map
- ppdK (Meflin_25560): pyruvate, orthophosphate dikinase [K01006; EC 2.7.9.1]
